AGORA2 Kluyvera cryocrescens L2: Starch and sucrose metabolism
Organism: Kluyvera cryocrescens L2
18 reactions and 17 genes.
Reactions are grouped by the subsystem they have in other AGORA2 strains.

- Maltose + maltotriose => D-glucose + Maltotetraose in the cytoplasm. Amylomaltase (maltotriose) (EC 2.4.1.25), encoded by KP80_RS06820. MetaNetX MNXR94163.
- H2O + alpha-Methyl-D-glucoside <=> D-glucose + methanol in the cytoplasm. beta-glucosidase (methyl-alpha-D-glucoside) (EC 3.2.1.21), encoded by KP80_RS02760 or KP80_RS20495 or KP80_RS00750 or KP80_RS15840. MetaNetX MNXR94312.
- H2O + beta-Methylglucoside <=> D-glucose + methanol in the cytoplasm. beta-glucosidase (EC 3.2.1.21), encoded by KP80_RS15840 or KP80_RS00750 or KP80_RS20495 or KP80_RS02760. MetaNetX MNXR94313.
- Maltose + Maltotetraose => D-glucose + maltopentaose in the cytoplasm. Amylomaltase (maltotetraose) (EC 2.4.1.25), encoded by KP80_RS06820. MetaNetX MNXR94164.
- Maltose + maltopentaose => D-glucose + Maltohexaose in the cytoplasm. Amylomaltase (maltopentaose) (EC 2.4.1.25), encoded by KP80_RS06820. MetaNetX MNXR94165.
- Maltose + Maltohexaose => D-glucose + maltoheptaose in the cytoplasm. Amylomaltase (maltohexaose) (EC 2.4.1.25), encoded by KP80_RS06820. MetaNetX MNXR94166.
- maltoheptaose + phosphate <=> D-Glucose 1-phosphate + Maltohexaose in the cytoplasm. Maltodextrin phosphorylase (maltoheptaose) (EC 2.4.1.1), encoded by KP80_RS06825. MetaNetX MNXR39736.
- maltopentaose + phosphate <=> D-Glucose 1-phosphate + Maltotetraose in the cytoplasm. Maltodextrin phosphorylase (maltopentaose) (EC 2.4.1.1), encoded by KP80_RS06825. MetaNetX MNXR83380.
- Maltohexaose + phosphate <=> D-Glucose 1-phosphate + maltopentaose in the cytoplasm. Maltodextrin phosphorylase (maltohexaose) (EC 2.4.1.1), encoded by KP80_RS06825. MetaNetX MNXR39735.
- cellobiose + H2O => 2 D-glucose in the cytoplasm. 1,4-beta-D-Glucan glucohydrolase (EC 3.2.1.21), encoded by KP80_RS02760 or KP80_RS20495 or KP80_RS00750 or KP80_RS15840. MetaNetX MNXR6106.
- H2O + Sucrose 6-phosphate => D-Fructose + D-Glucose 6-phosphate in the cytoplasm. beta-fructofuranosidase (EC 3.2.1.26), encoded by KP80_RS13795. MetaNetX MNXR82862.
- ADP alpha-D-glucoside(2-) => ADP + Glycogen + H+ in the cytoplasm. glycogen synthase (ADPGlc) (EC 2.4.1.21), encoded by KP80_RS06865. MetaNetX MNXR80378.
- Glycogen + phosphate => D-Glucose 1-phosphate in the cytoplasm. glycogen phosphorylase, encoded by KP80_RS06825 or KP80_RS06860. MetaNetX MNXR93939.
- H2O + Maltose => 2 D-glucose in the cytoplasm. Alpha-Glucosidase (EC 3.2.1.20), encoded by KP80_RS13890 or KP80_RS12180. KEGG R00028; MetaNetX MNXR101350.
- H2O + Maltose 6-phosphate => D-Glucose 6-phosphate + D-glucose in the cytoplasm. maltose-6-phosphate hydrolase (EC 3.2.1.122), encoded by KP80_RS15800 or KP80_RS03945. MetaNetX MNXR93691.
- Acetyl-CoA + Maltose <=> Acetyl-maltose + CoA in the cytoplasm. maltose O-acetyltransferase (EC 2.3.1.79), encoded by KP80_RS11765. MetaNetX MNXR3392.
- H2O + alpha,alpha-Trehalose 6-phosphate => D-Glucose 6-phosphate + D-glucose in the cytoplasm. trehalose-6-phosphate hydrolase (EC 3.2.1.93), encoded by KP80_RS11220 or KP80_RS04645. MetaNetX MNXR93690.
- H2O + UDPglucose => D-Glucose 1-phosphate + 2 H+ + UMP in the cytoplasm. UDPglucose Pyrophosphohydrolase (EC 3.6.1.45, 3.6.1.8, 3.6.1.9), encoded by KP80_RS11660. KEGG R00287; MetaNetX MNXR105070.

Genes: KP80_RS06820, KP80_RS02760, KP80_RS20495, KP80_RS00750, KP80_RS15840, KP80_RS13795, KP80_RS06825, KP80_RS06860, KP80_RS06865, KP80_RS13890, KP80_RS12180, KP80_RS15800, KP80_RS03945, KP80_RS11765, KP80_RS11220, KP80_RS04645, KP80_RS11660